Thiamine metabolism in Saccharomyces cerevisiae S288C
Subsystem of Model Exported from COBRA Toolbox (hongzhonglu/yeast_GEM_multi_omics_analysis), a genome-scale metabolic model of Saccharomyces cerevisiae S288C. It holds 11 reactions and 8 genes.

1. 4-amino-5-hydroxymethyl-2-methylpyrimidine synthetase
   5'-phosphoribosyl-5-aminoimidazole => 4-amino-5-hydroxymethyl-2-methylpyrimidine + glycolaldehyde + H+ + phosphate  (cytoplasm)
   Genes: THI5
   Note: model.S(601,2491) curated (PR #222)

2. hydroxymethylpyrimidine kinase (ATP)
   4-amino-5-hydroxymethyl-2-methylpyrimidine + ATP => 4-amino-2-methyl-5-phosphomethylpyrimidine + ADP + H+  (cytoplasm)
   Genes: THI20 or THI21 or THI22

3. phosphomethylpyrimidine kinase
   4-amino-2-methyl-5-phosphomethylpyrimidine + ATP => 4-amino-2-methyl-5-diphosphomethylpyrimidine + ADP  (cytoplasm)
   Genes: THI20 or THI21 or THI22

4. thiamine-phosphate diphosphorylase
   4-amino-2-methyl-5-diphosphomethylpyrimidine + 4-methyl-5-(2-phosphonooxyethyl)thiazole + H+ => diphosphate + TMP  (cytoplasm)
   Genes: THI6

5. thiamin phosphatase
   H2O + TMP => phosphate + thiamine  (cytoplasm)
   Genes: DIA3

6. thiaminase
   H2O + thiamine => 4-amino-5-hydroxymethyl-2-methylpyrimidine + 5-(2-hydroxyethyl)-4-methylthiazole + H+  (cytoplasm)

7. thiamine-phosphate kinase
   ATP + TMP => ADP + TDP  (cytoplasm)

8. thiazole phosphate synthesis (ribose 5-phosphate)
   H+ + L-cysteine + L-glycine + O-acetyl-L-homoserine + ribose-5-phosphate => 4-methyl-5-(2-phosphonooxyethyl)thiazole + acetate + ammonium + carbon dioxide + gamma-aminobutyrate + 3 H2O + pyruvate  (cytoplasm)

9. thiazole phosphate synthesis (xylulose 5-phosphate)
   D-xylulose 5-phosphate + H+ + L-cysteine + L-glycine + O-acetyl-L-homoserine => 4-methyl-5-(2-phosphonooxyethyl)thiazole + acetate + ammonium + carbon dioxide + gamma-aminobutyrate + 3 H2O + pyruvate  (cytoplasm)

10. Thiamine thiazole synthase (Thiazole biosynthetic enzyme)
   L-glycine + NAD + Sulfur donor <=> 3 H2O + nicotinamide + ADP-5-ethyl-4-methylthiazole-2-carboxylate  (cytoplasm)
   Genes: THI4
   Note: added after new annotation (PR #142) | MetaNetX ID curated (PR #220)

11. farnesyl diphosphatase
   farnesyl diphosphate + H2O => diphosphate + farnesol  (cytoplasm)
   Genes: PHO8
   Note: New rxns from databases curation (PR #304)